Lysine degradation in Pseudomonas aeruginosa
Subsystem of Pseudomonas_aeruginosa_T6313_SEED_model (liaochen1988/Source_code_for_Pseudomonas_Metabolomics_Paper), a genome-scale metabolic model of Pseudomonas aeruginosa. It holds 12 reactions and 12 genes.
The model file names no subsystems; reactions are grouped by the subsystem or pathway that their identifiers have in BiGG, VMH, KEGG or MetaCyc, so a group may be only a fragment of its pathway.

reaction | equation | compartment | EC | gene rule | PMID
L-3-Aminobutyryl-CoA ammonia-lyase | L-3-Aminobutyryl-CoA <-> NH3 + H+ + Crotonyl-CoA | cytosol_0 | 4.3.1.14 | fig|287.6629.peg.1773 | -
Butanoyl-CoA:(acceptor) 2,3-oxidoreductase | NADH + H+ + Crotonyl-CoA -> NAD + Butyryl-CoA | cytosol_0 | 1.3.1.44, 1.3.8.1 | fig|287.6629.peg.2878 or fig|287.6629.peg.3112 | -
6-Amino-2-oxohexanoate cyclation | 2-Oxo-6-aminocaproate -> H2O + H+ + delta1-Piperideine-2-carboxylate | cytosol_0 | - | unknown gene | -
L-Pipecolate:oxygen 1,6-oxidoreductase | O2 + L-Pipecolate -> H2O2 + H+ + delta1-Piperideine-6-L-carboxylate | cytosol_0 | 1.5.3.7 | fig|287.6629.peg.4703 | -
rxn06515 | S-Adenosyl-L-methionine + Protein lysine <-> S-Adenosyl-homocysteine + H+ + Protein N6-methyl-L-lysine | cytosol_0 | 2.1.1.43, 2.1.1.59, 2.1.1.60 | fig|287.6629.peg.1976 | -
S-Adenosyl-L-methionine:cytochrome-c-L-lysine N6-methyltransferase | S-Adenosyl-L-methionine + Protein N6,N6-dimethyl-L-lysine <-> S-Adenosyl-homocysteine + Protein N6,N6,N6-trimethyl-L-lysine | cytosol_0 | 2.1.1.43, 2.1.1.59, 2.1.1.60 | fig|287.6629.peg.1976 | -
S-Adenosyl-L-methionine:cytochrome-c-L-lysine N6-methyltransferase | S-Adenosyl-L-methionine + Protein N6-methyl-L-lysine <-> S-Adenosyl-homocysteine + H+ + Protein N6,N6-dimethyl-L-lysine | cytosol_0 | 2.1.1.43, 2.1.1.59, 2.1.1.60 | fig|287.6629.peg.1976 | -
5-Aminopentanamide amidohydrolase | H2O + 5-Aminopentanamide -> NH3 + 5-Aminopentanoate | cytosol_0 | 3.5.1.30 | fig|287.6629.peg.1517 or fig|287.6629.peg.1517 | -
N2 D 1 carboxylethyl L lysine NADP oxidoreductase L lysine forming | H2O + NADP + Lysopine <-> NADPH + Pyruvate + L-Lysine + H+ | cytosol_0 | 1.5.1.16 | fig|287.6629.peg.474 | -
L lysine carboxy lyase cadaverine forming | L-Lysine + H+ -> CO2 + Cadaverine | cytosol_0 | 4.1.1.18 | fig|287.6629.peg.3773 | -
lysine racemase | L-Lysine <-> D-Lysine | cytosol_0 | 5.1.1.5, 5.1.1.9 | fig|287.6629.peg.6166 or fig|287.6629.peg.2131 or fig|287.6629.peg.3954 | -
D-2,6-Diaminohexanoic acid 5,6-aminomutase | D-Lysine <-> 2,5-Diaminohexanoate | cytosol_0 | 5.4.3.4 | fig|287.6629.peg.1100 | -